# Cardiolipin Biosynthesis CL(a-13:0/i-13:0/a-15:0/18:2(9Z,11Z))[rac] (SMP0433547)

Organism: Mus musculus
Category: Metabolite Pathway / Metabolic

## Summary
Cardiolipin (CL) is an important component of the inner mitochondrial membrane where it constitutes about 20% of the total lipid composition. It is essential for the optimal function of numerous enzymes that are involved in mitochondrial energy metabolism (Wikipedia). Cardiolipin biosynthesis occurs mainly in the mitochondria, but there also exists an alternative synthesis route for CDP-diacylglycerol that takes place in the endoplasmic reticulum. This second route may supplement this pathway. All membrane-localized enzymes are coloured dark green in the image. First, dihydroxyacetone phosphate (or glycerone phosphate) from glycolysis is used by the cytosolic enzyme glycerol-3-phosphate dehydrogenase [NAD(+)] to synthesize sn-glycerol 3-phosphate. Second, the mitochondrial outer membrane enzyme glycerol-3-phosphate acyltransferase esterifies an acyl-group to the sn-1 position of sn-glycerol 3-phosphate to form 1-acyl-sn-glycerol 3-phosphate (lysophosphatidic acid or LPA). Third, the enzyme 1-acyl-sn-glycerol-3-phosphate acyltransferase converts LPA into phosphatidic acid (PA or 1,2-diacyl-sn-glycerol 3-phosphate) by esterifying an acyl-group to the sn-2 position of the glycerol backbone. PA is then transferred to the inner mitochondrial membrane to continue cardiolipin synthesis. Fourth, magnesium-dependent phosphatidate cytidylyltransferase catalyzes the conversion of PA into CDP-diacylglycerol. Fifth, CDP-diacylglycerol--glycerol-3-phosphate 3-phosphatidyltransferase synthesizes phosphatidylglycerophosphate (PGP). Sixth, phosphatidylglycerophosphatase and protein-tyrosine phosphatase dephosphorylates PGP to form phosphatidylglycerol (PG). Last, cardiolipin synthase catalyzes the synthesis of cardiolipin by transferring a phosphatidyl group from a second CDP-diacylglycerol to PG. It requires a divalent metal cation cofactor.

## References
PMID 3027100, PMID 3755721, PMID 3015943, PMID 1721057, PMID 16682971, PMID 16141072